Glutathione metabolism in Ruminococcus sp. CAG:563 (metagenomic species pangenome msp_0708)
Subsystem of Gut microbiome atlas model msp_0708, a genome-scale metabolic model of Ruminococcus sp. CAG:563 (metagenomic species pangenome msp_0708). It holds 5 reactions.
The model file names no subsystems; reactions are grouped by the subsystem or pathway that their identifiers have in BiGG, VMH, KEGG or MetaCyc, so a group may be only a fragment of its pathway.

- NADPH + H+ + Oxidized glutathione -> NADP + 2 GSH in the cytosol. glutathione:NADP+ oxidoreductase (EC 1.6.4.2, 1.8.1.7), no gene assigned.
- H2O + GSH <-> L-Glutamate + Cys-Gly in the cytosol. glutathione hydralase (periplasmic) (EC 2.3.2.2, 3.4.11.4), no gene assigned.
- H2O + Cys-Gly <-> Glycine + L-Cysteine in the cytosol. membrane alanyl aminopeptidase (EC 3.4.11.2, 3.4.11.1, 3.4.11.23, 3.4.13.3), no gene assigned.
- H2O + 2'-Deoxyribonucleoside diphosphate + Tryparedoxin disulfide -> 2 H+ + Ribonucleoside diphosphate + Tryparedoxin in the cytosol. 2'-deoxyribonucleoside-diphosphate:tryparedoxin-disulfide (EC 1.17.4.1), no gene assigned.
- TSH + Ribonucleoside diphosphate -> H2O + TSST + 2'-Deoxyribonucleoside diphosphate in the cytosol. 2'-deoxyribonucleoside-diphosphate:trypanothione-disulfide (EC 1.17.4.1), no gene assigned.